One subsystem of Lactobacillus casei str. Zhang (Tjmoutinho/Lactobacillus), a genome-scale metabolic model of Lacticaseibacillus casei str. Zhang: 7 reactions and 8 genes.
The model file names no subsystems; reactions are grouped by the subsystem or pathway that their identifiers have in BiGG, VMH, KEGG or MetaCyc, so a group may be only a fragment of its pathway.

- ATP + Thiamin <-> AMP + TPP + H+ in the cytosol. ATP:thiamine diphosphotransferase (EC 2.7.6.2), encoded by 498216_._13_._peg_._1558.
- ATP + H+ + Thiamine phosphate <-> ADP + TPP in the cytosol. ATP:thiamin-phosphate phosphotransferase (EC 2.7.4.16), encoded by 498216_._13_._peg_._1021.
- H2O + Thiamin -> H+ + Toxopyrimidine + 4-Methyl-5--2-hydroxyethyl-thiazole in the cytosol. Thiamin hydrolase (EC 3.5.99.2), encoded by 498216_._13_._peg_._340 or 498216_._13_._peg_._2808.
- ATP + Toxopyrimidine <-> ADP + H+ + 4-Amino-5-phosphomethyl-2-methylpyrimidine in the cytosol. ATP:4-amino-5-hydroxymethyl-2-methylpyrimidine 5-phosphotransferase (EC 2.7.1.49), encoded by 498216_._13_._peg_._344 or 498216_._13_._peg_._622.
- ATP + H+ + 4-Amino-5-phosphomethyl-2-methylpyrimidine <-> ADP + 4-Amino-2-methyl-5-diphosphomethylpyrimidine in the cytosol. ATP:4-amino-2-methyl-5-phosphomethylpyrimidine phosphotransferase (EC 2.7.4.7), encoded by 498216_._13_._peg_._344 or 498216_._13_._peg_._622.
- 4-Methyl-5--2-phosphoethyl-thiazole + 4-Amino-2-methyl-5-diphosphomethylpyrimidine <-> PPi + Thiamine phosphate in the cytosol. 2-methyl-4-amino-5-hydroxymethylpyrimidine-diphosphate:4-methyl-5-(2-phosphoethyl)-thiazole 2-methyl-4-aminopyridine-5-methenyltransferase (EC 2.5.1.3), encoded by 498216_._13_._peg_._343.
- ATP + 4-Methyl-5--2-hydroxyethyl-thiazole <-> ADP + H+ + 4-Methyl-5--2-phosphoethyl-thiazole in the cytosol. ATP:4-methyl-5-(2-hydroxyethyl)-thiazole 2-phosphotransferase (EC 2.7.1.50), encoded by 498216_._13_._peg_._342.

Subsystem: Thiamine metabolism